One subsystem of Model Exported from COBRA Toolbox (emilpaulitz/PCM), a genome-scale metabolic model of an organism or community that the file does not name: 13 reactions and 11 genes.

1. Chorismate pyruvate-lyase (amino-accepting), EC 4.1.3.27
   Glutamine + Chorismate + 31.5484 prot_A0A1I9LMN9 + 27.977 prot_G00577 + 12.1695 prot_G01508 → Pyruvate + Glutamate + H+, proton + Anthranilate  (chloroplast)
   Genes: At3g55870 and ATZin9_2G30110 and ATZin9_5G56190
   Rhea 21732, 21733; KEGG R00986; MetaNetX MNXR95843
   Note: GPR curated from Uniprot stating that this enzyme is aheterotetramer, and a phylogenetic tree from an MSA of allgenes from KEGG associated to this reaction to find out whichof the genes not manually curated in Uniprot is an isoform ofwhich manually curated subunit.

2. (1S,2R)-1-C-(indol-3-yl)glycerol 3-phosphate D-glyceraldehyde-3-phosphate-lyase (reversible), EC 4.2.1.20, 4.1.2.8
   2 H+, proton + Glyceraldehyde 3-phosphate + Indole + 1095.28 prot_G00791 + 1706.79 prot_G01129 → Indoleglycerol phosphate  (chloroplast)
   Genes: ATZin9_3G49900 and ATZin9_4G34570
   Rhea 14081, 14082; KEGG R02340; MetaNetX MNXR151536

3. (1S,2R)-1-C-(indol-3-yl)glycerol 3-phosphate D-glyceraldehyde-3-phosphate-lyase, EC 4.2.1.20, 4.1.2.8
   Indoleglycerol phosphate + 494.642 prot_G00791 + 770.806 prot_G01129 → 2 H+, proton + Glyceraldehyde 3-phosphate + Indole  (chloroplast)
   Genes: ATZin9_3G49900 and ATZin9_4G34570
   Rhea 14081, 14082; KEGG R02340; MetaNetX MNXR151536

4. (1S,2R)-1-C-(indol-3-yl)glycerol 3-phosphate D-glyceraldehyde-3-phosphate-lyase (reversible), EC 4.2.1.20, 4.1.2.8
   2 H+, proton + Glyceraldehyde 3-phosphate + Indole + 1095.28 prot_G00791 + 1682.94 prot_G01210 → Indoleglycerol phosphate  (chloroplast)
   Genes: ATZin9_3G49900 and ATZin9_5G53250
   Rhea 14081, 14082; KEGG R02340; MetaNetX MNXR151536

5. (1S,2R)-1-C-(indol-3-yl)glycerol 3-phosphate D-glyceraldehyde-3-phosphate-lyase, EC 4.2.1.20, 4.1.2.8
   Indoleglycerol phosphate + 494.642 prot_G00791 + 760.036 prot_G01210 → 2 H+, proton + Glyceraldehyde 3-phosphate + Indole  (chloroplast)
   Genes: ATZin9_3G49900 and ATZin9_5G53250
   Rhea 14081, 14082; KEGG R02340; MetaNetX MNXR151536

6. N-(5-Phospho-beta-D-ribosyl)anthranilate ketol-isomerase, EC 5.3.1.24
   3 H+, proton + N-(5-Phospho-D-ribosyl)anthranilate + 0.0665427 prot_G00151 → 1-(2-Carboxyphenylamino)-1-deoxy-D-ribulose 5-phosphate  (chloroplast)
   Genes: ATZin9_1G36120
   Rhea 21540, 21541; KEGG R03509; MetaNetX MNXR103156

7. 1-(2-Carboxyphenylamino)-1-deoxy-D-ribulose-5-phosphate carboxy-lyase(cyclizing), EC 4.1.1.48
   1-(2-Carboxyphenylamino)-1-deoxy-D-ribulose 5-phosphate + 0.933684 prot_G00608 → H2O, water + Indoleglycerol phosphate + CO2, carbon dioxide  (chloroplast)
   Genes: ATZin9_2G14210
   Rhea 23476, 23477; KEGG R03508; MetaNetX MNXR145290

8. N-(5-Phospho-beta-D-ribosyl)anthranilate ketol-isomerase, EC 5.3.1.24
   3 H+, proton + N-(5-Phospho-D-ribosyl)anthranilate + 0.0540021 prot_G01479 → 1-(2-Carboxyphenylamino)-1-deoxy-D-ribulose 5-phosphate  (chloroplast)
   Genes: ATZin9_5G14360
   Rhea 21540, 21541; KEGG R03509; MetaNetX MNXR103156

9. L-serine hydro-lyase (adding indole; L-tryptophan-forming), EC 4.2.1.20
   Indole + Serine + 1095.28 prot_G00791 + 1706.79 prot_G01129 → H2O, water + L-Tryptophan  (chloroplast)
   Genes: ATZin9_3G49900 and ATZin9_4G34570
   Rhea 26434, 26435; KEGG R00674; MetaNetX MNXR146597

10. L-serine hydro-lyase (adding indole; L-tryptophan-forming), EC 4.2.1.20
   Indole + Serine + 1095.28 prot_G00791 + 1682.94 prot_G01210 → H2O, water + L-Tryptophan  (chloroplast)
   Genes: ATZin9_3G49900 and ATZin9_5G53250
   Rhea 26434, 26435; KEGG R00674; MetaNetX MNXR146597

11. N-(5-Phospho-D-ribosyl)anthranilate:pyrophosphate phosphoribosyl-transferase (reversible), EC 2.4.2.18
   Anthranilate + 5-Phosphoribosyl 1-pyrophosphate + 2.42304 prot_G01222 → Diphosphate, Pyrophosphate + N-(5-Phospho-D-ribosyl)anthranilate  (chloroplast)
   Genes: ATZin9_5G25600
   Rhea 11768, 11769; KEGG R01073; MetaNetX MNXR190678

12. N-(5-Phospho-D-ribosyl)anthranilate:pyrophosphate phosphoribosyl-transferase, EC 2.4.2.18
   Diphosphate, Pyrophosphate + N-(5-Phospho-D-ribosyl)anthranilate + 2.42304 prot_G01222 → Anthranilate + 5-Phosphoribosyl 1-pyrophosphate  (chloroplast)
   Genes: ATZin9_5G25600
   Rhea 11768, 11769; KEGG R01073; MetaNetX MNXR190678

13. Chorismate pyruvate-lyase (amino-accepting), EC 4.1.3.27
   Glutamine + Chorismate + 27.977 prot_G00577 + 12.1695 prot_G01508 + 31.7586 prot_P32068 → Pyruvate + Glutamate + H+, proton + Anthranilate  (chloroplast)
   Genes: At5g05730 and ATZin9_2G30110 and ATZin9_5G56190
   Rhea 21732, 21733; KEGG R00986; MetaNetX MNXR95843
   Note: GPR curated from Uniprot stating that this enzyme is aheterotetramer, and a phylogenetic tree from an MSA of allgenes from KEGG associated to this reaction to find out whichof the genes not manually curated in Uniprot is an isoform ofwhich manually curated subunit.

Genes: ATZin9_3G49900, ATZin9_4G34570, ATZin9_5G53250, At3g55870, ATZin9_2G30110, ATZin9_5G56190, At5g05730, ATZin9_5G25600, ATZin9_2G14210, ATZin9_1G36120, ATZin9_5G14360

Subsystem: MetaCyc:L-tryptophan biosynthesis